One subsystem of AGORA2 Enterococcus faecalis TX0860, a genome-scale metabolic model of Enterococcus faecalis TX0860, version 2.01: 18 reactions and 17 genes.

1. S-Adenosyl-L-methionine:zymosterol C-methyltransferase
   S-Adenosyl-L-methionine + zymosterol ⇌ S-Adenosyl-L-homocysteine + Fecosterol + H+  (cytosol)
   Genes: WP_002360304.1 or HMPREF9515_RS05550

2. S-Adenosyl-L-methionine: Cycloartenol Methyltransferase
   S-Adenosyl-L-methionine + Cycloartenol ⇌ 24-Methylenecycloartanol + S-Adenosyl-L-homocysteine + H+  (cytosol)
   Genes: HMPREF9515_RS05550 or WP_002360304.1

3. S-adenosyl-L-methionine:16-methoxy-2,3-dihydro-3-hydroxytabersonine N-methyltransferase
   16-Methoxy-2,3-dihydro-3-hydroxytabersonine + S-Adenosyl-L-methionine ⇌ S-Adenosyl-L-homocysteine + Deacetoxyvindoline + H+  (cytosol)
   Genes: HMPREF9515_RS04285 or WP_002287874.1

4. S-Adenosyl-L-methionine:5,7,4-trihydroxyflavone 4-O-methyltransferase
   S-Adenosyl-L-methionine + Apigenin ⇌ Acacetin + S-Adenosyl-L-homocysteine + H+  (cytosol)
   Genes: HMPREF9515_RS08155 or WP_002389616.1

5. Deoxylimonate A-ring-lactonohydrolase
   Deoxylimonate + H2O ⇌ Deoxylimononic acid D-ring-lactone + H+  (cytosol)
   Genes: HMPREF9515_RS06345

6. hydroxycinnamoyl-CoA:anthocyanidin 3,5-diglucoside 5-O-glucoside-6-O-hydroxycinnamoyltransferase
   Caffeoyl-CoA + Pelargonidin 3,5-di-beta-D-glucoside ⇌ CoA + H+ + Pelargonidin 3-glucoside 5-caffeoylglucoside  (cytosol)
   Genes: HMPREF9515_RS14625

7. hydroxycinnamoyl-CoA:anthocyanidin 3,5-diglucoside 5-O-glucoside-6-O-hydroxycinnamoyltransferase
   Caffeoyl-CoA + Delphinidin 3,5-diglucoside ⇌ CoA + Delphinidin 3-glucoside 5-caffoyl-glucoside + H+  (cytosol)
   Genes: HMPREF9515_RS14625

8. hydroxycinnamoyl-CoA:anthocyanidin 3,5-diglucoside 5-O-glucoside-6-O-hydroxycinnamoyltransferase
   4-coumaroyl-CoA(4-) + Pelargonidin 3,5-di-beta-D-glucoside ⇌ Pelargonidin 3-O-beta-D-glucoside 5-O-(6-coumaroyl-beta-D-glucoside) + CoA  (cytosol)
   Genes: HMPREF9515_RS14625

9. hydroxycinnamoyl-CoA:anthocyanidin 3,5-diglucoside 5-O-glucoside-6-O-hydroxycinnamoyltransferase
   4-coumaroyl-CoA(4-) + Delphinidin 3,5-diglucoside ⇌ Delphinidin 3-O-beta-D-glucoside 5-O-(6-coumaroyl-beta-D-glucoside) + CoA  (cytosol)
   Genes: HMPREF9515_RS14625

10. hydroxycinnamoyl-CoA:anthocyanidin 3,5-diglucoside 5-O-glucoside-6-O-hydroxycinnamoyltransferase
   Caffeoyl-CoA + Cyanin ⇌ Cyanidin 3-glucoside 5-caffeoylglucoside + CoA + H+  (cytosol)
   Genes: HMPREF9515_RS14625

11. hydroxycinnamoyl-CoA:anthocyanidin 3,5-diglucoside 5-O-glucoside-6-O-hydroxycinnamoyltransferase
   4-coumaroyl-CoA(4-) + Cyanin ⇌ Cyanidin 3-O-beta-D-glucoside 5-O-(6-coumaroyl-beta-D-glucoside) + CoA  (cytosol)
   Genes: HMPREF9515_RS14625

12. (R)-mandelate:NAD+ 2-oxidoreductase
   NAD+ + (R)-Mandelate ⇌ Benzoylformate + H+ + NADH  (cytosol)
   Genes: HMPREF9515_RS10065 or WP_002360553.1

13. (R)-(+)-Citronellal:NAD+ Oxidoreductase
   H2O + NAD+ + (R)-(+)-Citronellal ⇌ Citronellate + 2 H+ + NADH  (cytosol)
   Genes: HMPREF9515_RS10065 or WP_002360553.1

14. (S)-(-)-Citronellal:NAD+ Oxidoreductase
   H2O + NAD+ + (S)-3,7-Dimethyloct-6-enal ⇌ Citronellate + 2 H+ + NADH  (cytosol)
   Genes: HMPREF9515_RS10065 or WP_002360553.1

15. thiomorpholine-3-carboxylate:NADP+ 5,6-oxidoreductase
   NADP+ + Thiomorpholine 3-carboxylate ⇌ 3,4-Dehydrothiomorpholine-3-carboxylate + H+ + NADPH  (cytosol)
   Genes: WP_002357432.1 or WP_002360528.1

16. thiomorpholine-3-carboxylate:NAD+ 5,6-oxidoreductase
   NAD+ + Thiomorpholine 3-carboxylate ⇌ 3,4-Dehydrothiomorpholine-3-carboxylate + H+ + NADH  (cytosol)
   Genes: WP_002357432.1 or WP_002360528.1

17. violaxanthin-neoxanthin isomerase (epoxide-opening)
   Violaxanthin ⇌ Neoxanthin  (cytosol)
   Genes: WP_002358330.1 or HMPREF9515_RS08115 or WP_002359568.1 or WP_002359733.1 or WP_002359138.1

18. violaxanthin-neoxanthin isomerase (epoxide-opening)
   9-cis-Neoxanthin ⇌ 9-cis-Violaxanthin  (cytosol)
   Genes: WP_002359138.1 or WP_002359568.1 or WP_002359733.1 or WP_002358330.1 or HMPREF9515_RS08115

Subsystem: Flavonoid, isoflavonoid, and polyphenol metabolism